AGORA2 Escherichia coli 042, a genome-scale metabolic model of Escherichia coli 042: subsystems with one or two reactions

- ATP + Dimethylallyl diphosphate + proton <-> Isopentenyladenosine-5-triphosphate + Diphosphate in the cytosol. 2-Isopentenyl-diphosphate:ATP delta2-isopentenyltransferase, encoded by WP_000764731.1 or EC042_RS18455.
- ADP + Dimethylallyl diphosphate + proton <-> Isopnetenyladenosine-5-diphosphate + Diphosphate in the cytosol. 2-Isopentenyl-diphosphate:ADP delta2-isopentenyltransferase, encoded by WP_000764731.1 or EC042_RS18455.
Subsystem: Zeatin biosynthesis

- (Hydroxymethylphenyl)succinyl-CoA + Nicotinamide adenine dinucleotide <-> Benzoylsuccinyl-CoA + proton + Nicotinamide adenine dinucleotide - reduced in the cytosol. (3S)-3-Hydroxyacyl-CoA:NAD+ oxidoreductase, encoded by EC042_RS13800 or EC042_RS22490.
- 4-Methylmuconolactone <-> 3-Methylmuconolactone in the cytosol. 4-Carboxymethyl-4-methylbut-2-en-1,4-olide methylmutase, encoded by WP_001295318.1.
Subsystem: Toluene degradation

- 3-hydroxypropanoyl-CoA(4-) <-> Water + acryloyl-CoA(4-) in the cytosol. 3-Hydroxypropionyl-CoA hydro-lyase, encoded by (EC042_RS22490 or EC042_RS13800) or (WP_001069467.1 or EC042_RS10735).
Subsystem: Carbon fixation pathways in prokaryotes

- 2-Aminobut-2-enoate + Water <-> 2-Oxobutanoate + Ammonium in the cytosol. 2-Aminobut-2-enoate aminohydrolase (spontaneous), encoded by EC042_RS11070.
Subsystem: Glycine, serine and threonine metabolism

- Acyl coenzyme A + 1-Alkenylglycerophosphocholine <-> Choline plasmalogen + Coenzyme A + proton in the cytosol. Acyl-CoA:1-O-alk-1-enyl-glycero-3-phosphocholine 2-O-acyltransferase, encoded by WP_001213827.1.
Subsystem: Ether lipid metabolism

- Biuret + Water <-> Allophanate + Ammonium in the cytosol. biuret amidohydrolase, encoded by WP_000114984.1 or EC042_RS18990.
- Biuret + Water + proton <-> Carbon dioxide + Ammonium + Urea in the cytosol. Biuret amidohydrolase, encoded by EC042_RS18990 or WP_000114984.1.
Subsystem: Atrazine degradation

- Benzamide [extracellular space] <-> Benzamide [periplasm]. Benzamide diffusion extracellular to periplasm, no gene assigned.
Subsystem: Transport, extracellular

- (3S)-Citryl-CoA <-> Acetyl-CoA + proton + Oxaloacetate in the cytosol. (3S)-citryl-CoA oxaloacetate-lyase (acetyl-CoA-forming), encoded by WP_000478675.1 or EC042_RS06140.
- (S)-Citramalate -> Acetate + Pyruvate in the cytosol. Citramalate lyase, no gene assigned.
Subsystem: C5-branched dibasic acid metabolism

- 2 Ferrocytochrome C + Hydrogen peroxide + 2 proton -> 2 Ferricytochrome c + 2 Water in the cytosol. Cytochrome c peroxidase (EC 1.11.1.5), encoded by WP_000784847.1.
- Water + Diphosphate -> proton + 2 hydrogenphosphate in the cytosol. Inorganic Diphosphatase (EC 3.6.1.1), encoded by EC042_RS25100 or WP_000055075.1.
Subsystem: Oxidative phosphorylation

- Water + Isochorismate -> 2,3-Dihydro-2,3-dihydroxybenzoate + Pyruvate in the cytosol. isochorismatase (EC 3.3.2.1), encoded by EC042_RS03265 or WP_000997097.1.
- 2,3-Dihydro-2,3-dihydroxybenzoate + Nicotinamide adenine dinucleotide <-> 2,3-Dihydroxybenzoate + proton + Nicotinamide adenine dinucleotide - reduced in the cytosol. 2,3-dihydro-2,3-dihydroxybenzoate dehydrogenase (EC 1.3.1.28), encoded by EC042_RS03270.
Subsystem: Biosynthesis of siderophore group nonribosomal peptides

- CDP-4-dehydro-3-6-dideoxy-D-glucose + Water + Nicotinamide adenine dinucleotide <-> CDP-4-dehydro-6-deoxy-D-glucose + proton + Nicotinamide adenine dinucleotide - reduced in the cytosol. CDP-4-dehydro-3,6-dideoxy-D-glucose:NAD+ 3-oxydoreductase, encoded by WP_000643337.1 or WP_000667056.1.
- CDP-4-dehydro-3-6-dideoxy-D-glucose + Water + Nicotinamide adenine dinucleotide phosphate <-> CDP-4-dehydro-6-deoxy-D-glucose + proton + Nicotinamide adenine dinucleotide phosphate - reduced in the cytosol. CDP-4-dehydro-3,6-dideoxy-D-glucose:NADP+ 3-oxydoreductase, encoded by WP_000643337.1 or WP_000667056.1.
Subsystem: Polyketide sugar unit biosynthesis

- 2,3-Dimethylmalate <-> Propionate + Pyruvate in the cytosol. 2,3-Dimethylmalate pyruvate-lyase, encoded by WP_000639996.1.
Subsystem: Nicotine degradation

- Flavin adenine dinucleotide oxidized + Water + trimethylamine -> Flavin adenine dinucleotide reduced + proton + Trimethylamine N-oxide in the cytosol. NADH:trimethylamine-N-oxide oxidoreductase, irreversible, encoded by EC042_RS05635 or EC042_RS10845.
- 2 proton + Nicotinamide adenine dinucleotide - reduced + Trimethylamine N-oxide -> Water + Nicotinamide adenine dinucleotide + trimethylamine in the cytosol. NADH:trimethylamine-N-oxide oxidorductase, irreversible, encoded by EC042_RS10845 or EC042_RS05635.
Subsystem: Primary amine metabolism

- 2-Oxoglutarate + Gibberellin A9 + O2 <-> Carbon dioxide + Gibberellin A4 + Succinate in the cytosol. (Gibberellin-9),2-oxoglutarate:oxygen oxidoreductase (3beta-hydroxylating), encoded by WP_000004074.1.
- 2-Oxoglutarate + Gibberellin 20 + O2 -> Carbon dioxide + Gibberellin 1 + Succinate in the cytosol. (Gibberellin-20),2-oxoglutarate:oxygen oxidoreductase (3beta-hydroxylating), encoded by WP_000004074.1.
Subsystem: Diterpenoid biosynthesis

- Water + Lactulose -> D-Fructose + D-Galactose in the cytosol. B-galactosidase (Lactulose), encoded by 216592.3.401_12.peg.
Subsystem: Heparan sulfate degradation

- L-Glutamyl-tRNA(Glu) + proton + Nicotinamide adenine dinucleotide phosphate - reduced -> L-Glutamate 1-semialdehyde + Nicotinamide adenine dinucleotide phosphate + tRNA (Glu) in the cytosol. glutamyl-tRNA reductase (EC 1.2.1.70), encoded by WP_001558992.1 or EC042_RS06655.
- ATP + L-glutamate + tRNA (Glu) -> AMP + L-Glutamyl-tRNA(Glu) + Diphosphate in the cytosol. Glutamyl-tRNA synthetase (EC 6.1.1.17), encoded by EC042_RS13995.
Subsystem: tRNA Charging

- gibberellin A1(1-) + Water -> GA2 + D-Galactose in the cytosol. Beta-Galactosidase (EC 3.2.1.23), encoded by EC042_RS02010.
Subsystem: Glycosphingolipid metabolism

- 5(S)-HPETE(1-) + 2 Reduced glutathione -> 5(S)-HETE + Oxidized glutathione + Water in the cytosol. Glutathione Peroxidase (EC 1.11.1.9), encoded by WP_001154182.1 or EC042_RS09965.
Subsystem: Arachidonic acid metabolism

- 3a,7a-Dihydroxy-5b-24-oxocholestanoyl-CoA + Coenzyme A -> chenodeoxycholoyl coenzyme a + Propanoyl-CoA in the cytosol. Propanoyl Coenzyme A C-Acyltransferase cytosolic, encoded by WP_001445686.1 or EC042_RS02000.
- Nicotinamide adenine dinucleotide + 5beta-cholestane-3alpha,7alpha,26-triol <-> proton + Nicotinamide adenine dinucleotide - reduced + 3alpha,7alpha-dihydroxy-5beta-cholestan-26-al in the cytosol. Alcohol Dehydrogenase Bile Acid Biosynthesis, encoded by EC042_RS01920 or EC042_RS20745 or WP_000645204.1 or EC042_RS06810 or EC042_RS25280 or WP_001362455.1 or EC042_RS28970 or WP_001058802.1 or WP_014639402.1 or EC042_RS08510.
Subsystem: Bile acid synthesis

- Protein serine <-> [Protein]-D-serine in the cytosol. [Protein]-L-serine epimerase, encoded by EC042_RS23155 or WP_001586526.1.
- ATP + Protein histidine -> ADP + proton + Protein N-pros-phosphohistidine in the cytosol. ATP:protein-L-histidine N(pi)-phosphotransferase, encoded by WP_000095707.1 or EC042_RS18150 or EC042_RS13580.
Subsystem: Histone phosphorylation

- cis-2-Methyl-5-isopropylhexa-2,5-dienal + Water + Nicotinamide adenine dinucleotide <-> cis-2-Methyl-5-isopropylhexa-2,5-dienoic acid + 2 proton + Nicotinamide adenine dinucleotide - reduced in the cytosol. cis-2-Methyl-5-isopropylhexa-2,5-dienal dehydrogenase, encoded by EC042_RS19695 or WP_001289165.1 or WP_000799946.1.
- Water + Nicotinamide adenine dinucleotide + trans-2-Methyl-5-isopropylhexa-2,5-dienal <-> 2 proton + Nicotinamide adenine dinucleotide - reduced + trans-2-Methyl-5-isopropylhexa-2,5-dienoic acid in the cytosol. trans-2-Methyl-5-isopropylhexa-2,5-dienal dehydrogenase, encoded by WP_001289165.1 or EC042_RS19695 or WP_000799946.1.
Subsystem: Limonene and pinene degradation

- 2-Methylnaphthalene + Fumarate -> Naphthyl-2-methyl-succinic acid in the cytosol. Spore photoproduct lyase (EC 4.1.99.-), encoded by WP_001076997.1.
- Naphthyl-2-methyl-succinic acid + Succinyl-CoA <-> Naphthyl-2-methyl-succinyl-CoA + Succinate in the cytosol. Acetyl-CoA:acetoacetyl-CoA transferase, alpha subunit (EC 2.8.3.8) (EC 2.8.3.-), encoded by (EC042_RS09875 or EC042_RS13195) and (EC042_RS09875 or EC042_RS13190).
Subsystem: Naphthalene degradation

- Ornithine <-> D-ornithinium(1+) in the cytosol. Ornithine racemase, encoded by EC042_RS22490 or EC042_RS13800.
Subsystem: D-Arginine and D-ornithine metabolism

- (Z)-Phenylacetaldehyde oxime <-> Benzyl cyanide + Water in the cytosol. (Z)-phenylacetaldehyde-oxime hydro-lyase, encoded by WP_000197823.1 or EC042_RS23630 or WP_001147321.1 or EC042_RS06515.
Subsystem: Cyanoamino acid metabolism

- Water + pantetheine -> cysteaminium + (R)-Pantothenate in the cytosol. (R)-Pantetheine Amidohydrolase (EC 3.5.1.92), encoded by EC042_RS10135 or WP_000368500.1.
- N-[(R)-pantothenoyl]-L-cysteinate + ATP <-> N-((R)-4-Phosphopantothenoyl)-L-cysteine + ADP + proton in the cytosol. ATP:Pantothenate 4-Phosphotransferase (EC 2.7.1.33), encoded by EC042_RS23190.
Subsystem: CoA catabolism

- ATP + Lipoate <-> lipoyl-AMP(1-) + Diphosphate in the cytosol. RE1944 (EC 2.3.1.65), encoded by EC042_RS26085 or EC042_RS26080.
Subsystem: Lipoate metabolism

- 1,2-Dehydroreticulinium + Nicotinamide adenine dinucleotide phosphate - reduced <-> Nicotinamide adenine dinucleotide phosphate + (R)-Reticuline in the cytosol. (R)-reticuline:NADP+ oxidoreductase, encoded by EC042_RS20225.
- S-Adenosyl-L-methionine + Phospholipid olefinic fatty acid <-> S-Adenosyl-L-homocysteine + proton + Phospholipid methylene fatty acid in the cytosol. S-Adenosyl-L-methionine:unsaturated-phospholipid methyltransferase, encoded by EC042_RS22435.
Subsystem: Isoquinoline alkaloid biosynthesis

- Water + Sedoheptulose 1,7-bisphosphate -> hydrogenphosphate + Sedoheptulose 7-phosphate in the cytosol. Sedoheptulose 1,7-bisphosphate 1-phosphohydrolase, encoded by EC042_RS12140.
Subsystem: Carbon fixation in photosynthetic organisms

- Water + Se-Adenosylselenohomocysteine -> Adenosine + Selenohomocysteine in the cytosol. Se-Adenosylselenohomocysteine Hydrolase (EC 3.3.1.1), encoded by WP_000997097.1.
- ATP + Water + Selenide -> AMP + hydrogenphosphate + Selenophosphate in the cytosol. Selenophosphate Synthase (EC 2.7.9.3), encoded by EC042_RS10240 or WP_000371928.1.
Subsystem: Selenoamino acid metabolism